Starch and sucrose metabolism in an organism or community that the file does not name
Subsystem of SRR9220252.asm1 (Gibbons-Lab/2021_microbiome_course_data), a genome-scale metabolic model of an organism or community that the file does not name. It holds 13 reactions and 13 genes.
The model file names no subsystems; reactions are grouped by the subsystem or pathway that their identifiers have in BiGG, VMH, KEGG or MetaCyc, so a group may be only a fragment of its pathway.

1. Beta-glucosidase, EC 3.2.1.21, 3.2.1.74
   Cellobiose + H2O <-> 2 D-Glucose  (cytosol)
   Genes: k141_57_20 or k141_77_10
   KEGG R00306, R06104; MetaNetX MNXR96241

2. Maltose 6  phosphate glucosidase, EC 3.2.1.122
   H2O + Maltose 6'-phosphate <-> D-Glucose 6-phosphate + D-Glucose  (cytosol)
   Rhea 20421, 20422; KEGG R00838, R06115; MetaNetX MNXR101336

3. FFSD_2
   H2O + Sucrose 6-phosphate -> Beta-D-fructose + D-Glucose 6-phosphate  (cytosol)
   Genes: k141_10_66

4. Glycogen synthase  ADPGlc   4 units
   4 ADPglucose -> 4 ADP + Glycogen 4 units linear glucan + 4 H+  (cytosol)

5. 1 4 alpha glucan branching enzyme  glyg4n   bglyg4n
   Glycogen 4 units linear glucan -> Branching glycogen 4 units  (cytosol)
   Genes: k141_74_4

6. Glycogen phosphorylase  4 units
   Branching glycogen 4 units + 4 Phosphate -> 4 D-Glucose 1-phosphate  (cytosol)
   Genes: k141_2_2

7. Glycogen debranching enzyme  bglyg4n   glyg4n
   Branching glycogen 4 units -> Glycogen 4 units linear glucan  (cytosol)
   Genes: k141_25_5

8. Glycogen phosphorylase  4 units
   Glycogen 4 units linear glucan + 4 Phosphate -> 4 D-Glucose 1-phosphate  (cytosol)
   Genes: k141_2_2

9. Isoamylase
   Branching glycogen 4 units + H2O -> Maltotetraose  (cytosol)
   Genes: k141_25_5

10. RXN-12960
   ATP + Maltose <-> ADP + H+ + Alpha-maltose 1-phosphate  (cytosol)
   Genes: k141_59_11

11. Maltosyltransferase  4 units specific
   2 Alpha-maltose 1-phosphate -> Glycogen 4 units linear glucan + 2 Phosphate  (cytosol)
   Genes: k141_48_32

12. Alpha glucosidase, EC 3.2.1.20
   H2O + Maltose -> 2 D-Glucose  (cytosol)
   Genes: k141_10_18 or k141_32_57 or k141_32_59 or k141_70_27
   KEGG R00028; MetaNetX MNXR101350

13. MNXR86162
   Maltose + Phosphate -> H2O + Maltose 6'-phosphate  (cytosol)
   Genes: k141_68_17